One subsystem of 1952283.0 (lanl/friendlyNets), a genome-scale metabolic model of Ruminococcaceae bacterium UBA1417: 12 reactions and 8 genes.
The model file names no subsystems; reactions are grouped by the subsystem or pathway that their identifiers have in BiGG, VMH, KEGG or MetaCyc, so a group may be only a fragment of its pathway.

reaction | equation | compartment | EC | gene rule | PMID
L-aspartate-4-semialdehyde hydro-lyase [adding pyruvate and cyclizing; (2S,4S)-4-hydroxy-2,3,4,5-tetrahydrodipicolinate-forming] | Pyruvate + L-Aspartate4-semialdehyde <=> (2S,4S)-4-Hydroxy-2,3,4,5-tetrahydrodipicolinate + H2O + H+ | cytosol | 4.3.3.7 | MCX7658651.1 | -
rxn03012 | L-2-Amino-6-oxopimelate => H2O + H+ + tetrahydrodipicolinate | cytosol | 3.5.99.- | - | -
Acetyl-CoA:L-2,3,4,5-tetrahydrodipicolinate N2-acetyltransferase | H2O + Acetyl-CoA + tetrahydrodipicolinate => CoA + L-2-Acetamido-6-oxopimelate | cytosol | 2.3.1.89 | - | -
Acetyl-L,L-diaminopimelate aminotransferase | L-2-Acetamido-6-oxopimelate + L-Glutamate => N-acetyl-LL-2,6-diaminopimelate + 2-Oxoglutarate | cytosol | 2.6.1.- | - | -
LL-2,6-diaminoheptanedioate:2-oxoglutarate aminotransferase | 2-Oxoglutarate + LL-2,6-Diaminopimelate => tetrahydrodipicolinate + H2O + L-Glutamate + H+ | cytosol | 2.6.1.83 | MCX7658863.1 or MCX7658784.1 | -
acetyl-CoA:2-oxoglutarate C-acetyltransferase (thioester-hydrolysing, carboxymethyl forming) | H2O + Acetyl-CoA + 2-Oxoglutarate => Homocitrate + CoA + H+ | cytosol | 2.3.3.14, 4.1.3.21 | MCX7658569.1 | -
N6-Acetyl-LL-2,6-diaminoheptanedioate amidohydrolase | H2O + N-acetyl-LL-2,6-diaminopimelate => Acetate + LL-2,6-Diaminopimelate | cytosol | 3.5.1.47 | - | -
LL-2,6-Diaminoheptanedioate 2-epimerase | LL-2,6-Diaminopimelate <=> meso-2,6-Diaminopimelate | cytosol | 5.1.1.7 | MCX7658785.1 | -
UDP-N-acetylmuramoyl-L-alanyl-D-glutamate:(L)-meso-2,6-diaminoheptanedioate gamma-ligase (ADP-forming) | UDP-N-acetylmuramoyl-L-alanyl-D-glutamate + ATP + meso-2,6-Diaminopimelate => UDP-N-acetylmuramoyl-L-alanyl-D-gamma-glutamyl-meso-2-6-diaminopimelate + ADP + Phosphate + H+ | cytosol | 6.3.2.13 | MCX7657540.1 | -
UDP-N-acetylmuramoyl-L-alanyl-D-glutamyl-meso-2,6-diaminoheptanedioate:D-alanyl-D-alanine ligase(ADP-forming) | ATP + Ala-Ala + UDP-N-acetylmuramoyl-L-alanyl-D-gamma-glutamyl-meso-2-6-diaminopimelate => ADP + Phosphate + H+ + UDP-N-acetylmuramoyl-L-alanyl-D-glutamyl-6-carboxy-L-lysyl-D-alanyl- D-alanine | cytosol | 6.3.2.10, 6.3.2.15 | MCX7657539.1 | -
meso-2,6-diaminoheptanedioate carboxy-lyase (L-lysine-forming) | H+ + meso-2,6-Diaminopimelate => CO2 + L-Lysine | cytosol | 4.1.1.20 | MCX7657612.1 | -
2,3,4,5-Tetrahydrodipicolinate:NADP+ oxidoreductase | NADPH + H+ + Dihydrodipicolinate => NADP + tetrahydrodipicolinate | cytosol | 1.3.1.26 | - | -

Genes: MCX7658785.1, MCX7657540.1, MCX7657612.1, MCX7658863.1, MCX7658784.1, MCX7657539.1, MCX7658569.1, MCX7658651.1

Subsystem: Lysine biosynthesis